Tryptophan metabolism in Salmonella enterica subsp enterica serovar Enteritidis str 08 0627
Subsystem of AGORA2 Salmonella enterica subsp enterica serovar Enteritidis str 08 0627, a genome-scale metabolic model of Salmonella enterica subsp enterica serovar Enteritidis str 08 0627, version 2.01. It holds 9 reactions and 12 genes.

reaction | equation | compartment | EC | gene rule | PMID
Acetyl Coenzyme A C-Acetyltransferase | 2 Acetyl-CoA ⇌ Acetoacetyl-CoA + CoA | cytosol | 2.3.1.9 | (YS7_RS0110265 or YS7_RS0121310) or (YS7_RS0108505 or YS7_RS0110265 or YS7_RS0121310) | -
anthranilate synthase | chorismate + L-glutamine → anthranilate + L-glutamate + H+ + Pyruvate | cytosol | 4.1.3.27 | 1182761.3.3783_1.peg or 1182761.3.3784_2_5.peg | -
anthranilate phosphoribosyltransferase | anthranilate + 5-Phospho-alpha-D-ribose 1-diphosphate → Diphosphate + N-(5-Phospho-D-ribosyl)anthranilate | cytosol | 2.4.2.18 | 1182761.3.3784_2_5.peg | -
phosphoribosylanthranilate isomerase | N-(5-Phospho-D-ribosyl)anthranilate ⇌ 1-(2-Carboxyphenylamino)-1-deoxy-D-ribulose 5-phosphate | cytosol | 5.3.1.24 | 1182761.3.3785_9_6.peg | -
indole-3-glycerol-phosphate synthase | 1-(2-Carboxyphenylamino)-1-deoxy-D-ribulose 5-phosphate + H+ → C-(3-Indolyl)-glycerol 3-phosphate + CO2 + H2O | cytosol | 4.1.1.48 | 1182761.3.3785_9_6.peg | -
tryptophan synthase (indoleglycerol phosphate) | C-(3-Indolyl)-glycerol 3-phosphate + L-serine → Glyceraldehyde 3-phosphate + H2O + L-tryptophan | cytosol | 4.2.1.20 | 1182761.3.3786_11.peg or 1182761.3.3787_10.peg | -
(1S,2R)-1-C-(indol-3-yl)glycerol 3-phosphate | C-(3-Indolyl)-glycerol 3-phosphate ⇌ Glyceraldehyde 3-phosphate + Indole | cytosol | 4.2.1.20 | YS7_RS0118780 and YS7_RS0118775 | -
tryptophan synthase (indole) | Indole + L-serine → H2O + L-tryptophan | cytosol | 4.2.1.122, 4.2.1.20 | YS7_RS0118780 and YS7_RS0118775 | -
anthranilate synthase 2 | chorismate + Ammonium → anthranilate + H2O + H+ + Pyruvate | cytosol | 4.1.3.27 | YS7_RS0118760 and YS7_RS0118765 | -